One subsystem of AGORA2 Staphylococcus aureus subsp aureus C427, a genome-scale metabolic model of Staphylococcus aureus subsp aureus C427, version 2.01: 22 reactions and 26 genes.

1. 5-deoxyadenosine nuclosidase
   5-Deoxyadenosine + H2O → 5-deoxyribose + Adenine  (cytosol)

2. acetylornithine transaminase, EC 2.6.1.11
   N(2)-acetyl-L-ornithine + 2-Oxoglutarate ⇌ 2-acetamido-5-oxopentanoate + L-glutamate  (cytosol)
   Genes: 585151.3.2037_7.peg or 585151.3.2048_7.peg

3. ornithine transacetylase, EC 2.3.1.35
   N(2)-acetyl-L-ornithine + L-glutamate ⇌ N-acetyl-L-glutamate(2-) + Ornithine  (cytosol)
   Genes: 585151.3.1708_17.peg

4. acetylglutamate kinase, EC 2.7.2.8
   N-acetyl-L-glutamate(2-) + ATP → N-acetyl-L-gamma-glutamyl phosphate(3-) + ADP  (cytosol)
   Genes: 585151.3.2036_19_1.peg

5. ornithine transaminase, EC 2.6.1.13
   2-Oxoglutarate + Ornithine → L-Glutamate 5-semialdehyde + L-glutamate  (cytosol)
   Genes: SASG_RS17085

6. Adenosylmethionine Decarboxylase, EC 4.1.1.50
   S-Adenosyl-L-methionine + H+ → S-Adenosylmethioninamine + CO2  (cytosol)

7. allophanate hydrolase, EC 3.5.1.54
   Allophanate + H2O + 3 H+ → 2 CO2 + 2 Ammonium  (cytosol)
   Genes: (SASG_RS10415 or SASG_RS06170) and (SASG_RS06165 or SASG_RS10420)

8. amidase, EC 3.5.1.4
   4-Guanidinobutanamide + H2O → 4-Guanidinobutanoate + Ammonium  (cytosol)
   Genes: SASG_RS13000

9. amidase, EC 3.5.1.4
   H2O + 2-Phenylacetamide → Ammonium + phenylacetate  (cytosol)
   Genes: SASG_RS13000

10. amidase, EC 3.5.1.4
   Acetamide + H2O → Acetate + Ammonium  (cytosol)
   Genes: SASG_RS13000

11. amidase, EC 3.5.1.4
   Acrylamide + H2O → acrylate + Ammonium  (cytosol)
   Genes: SASG_RS13000

12. Arginine deiminase, EC 3.5.3.6
   L-arginine + H2O → L-citrulline + Ammonium  (cytosol)
   Genes: SASG_RS15945

13. Carbamate kinase, EC 2.7.2.2
   ATP + CO2 + Ammonium ⇌ ADP + Carbamoyl phosphate + 2 H+  (cytosol)
   Genes: SASG_RS07930 or SASG_RS15930

14. L-Erythro-4-Hydroxyglutamate:2-Oxoglutarate Aminotransferase, EC 2.6.1.1
   2-Oxoglutarate + erythro-4-hydroxy-L-glutamate(1-) → 4-hydroxy-2-oxoglutarate(2-) + L-glutamate  (cytosol)
   Genes: SASG_RS12500 or SASG_RS15360

15. methylthioadenosine nucleosidase, EC 3.2.2.16
   5-Methylthioadenosine + H2O → 5-Methylthio-D-ribose + Adenine  (cytosol)
   Genes: SASG_RS10380 and SASG_RS10380

16. Nitric Oxide Synthase (Intermediate Forming), EC 1.14.13.39
   L-arginine + H+ + NADPH + O2 → H2O + NADP+ + N-(omega)-Hydroxyarginine  (cytosol)
   Genes: SASG_RS12360

17. N-(omega)-Hydroxyarginine,NADPH:oxygen oxidoreductase (nitric-oxide-forming), EC 1.14.13.165
   NADPH + 2 N-(omega)-Hydroxyarginine + 2 O2 → 2 L-citrulline + 2 H2O + H+ + NADP+ + 2 Nitric oxide  (cytosol)
   Genes: SASG_RS12360

18. L-ProlineNADP+ 5-oxidoreductase, EC 1.5.1.2
   NADP+ + L-proline ⇌ 1-Pyrroline-5-carboxylate + 2 H+ + NADPH  (cytosol)
   Genes: SASG_RS09905

19. L-ProlineNAD+ 5-Oxidoreductase, EC 1.5.1.2, 1.5.99.8
   NAD+ + L-proline → 1-Pyrroline-5-carboxylate + 2 H+ + NADH  (cytosol)
   Genes: SASG_RS09905

20. Proline Dehydrogenase, EC 1.5.-.-, 1.5.99.8
   FAD + L-proline → 1-Pyrroline-5-carboxylate + FADH2 + H+  (cytosol)
   Genes: SASG_RS11115

21. Proline dehydrogenase (trans-4-Hydroxy-L-proline), EC 1.5.99.8
   trans-4-hydroxy-L-proline + FAD ⇌ L-1-Pyrroline-3-hydroxy-5-carboxylate + FADH2 + H+  (cytosol)
   Genes: SASG_RS11115

22. urease, EC 3.5.1.5
   H2O + 2 H+ + Urea → CO2 + 2 Ammonium  (cytosol)
   Genes: (SASG_RS14270 and SASG_RS14275 and SASG_RS14280) or (SASG_RS14285 and SASG_RS14290 and SASG_RS14300 and SASG_RS14295)

Subsystem: Arginine and proline metabolism